One subsystem of ecModel (SysBioChalmers/EnzymeConstrained_humanModels), a genome-scale metabolic model of Homo sapiens: 477 reactions and 57 genes (part 2 of 3).

147. (No19)
   pmet_HMR_1065 [cytosol] + 4.6296e-05 prot_Q4G176 [extracellular] → 9,10-epoxy-(6Z,12Z)-octadecadienoic acid [cytosol] + acetyl-CoA [cytosol] + AMP [cytosol] + H2O2 [cytosol] + NADH [cytosol] + PPi [cytosol]
   Genes: ACSF3

148. (No20)
   pmet_HMR_1065 [cytosol] + 4.5612e-06 prot_Q9UHK6 [extracellular] → 9,10-epoxy-(6Z,12Z)-octadecadienoic acid [cytosol] + acetyl-CoA [cytosol] + AMP [cytosol] + H2O2 [cytosol] + NADH [cytosol] + PPi [cytosol]
   Genes: AMACR

149. (No2)
   2.1786e-05 prot_P04798 [extracellular] + pmet_HMR_0950 [cytosol] → 11,12-EET [cytosol] + H2O [cytosol] + NADP+ [cytosol]
   Genes: CYP1A1

150. (No3)
   2.1786e-05 prot_Q7Z449 [extracellular] + pmet_HMR_0950 [cytosol] → 11,12-EET [cytosol] + H2O [cytosol] + NADP+ [cytosol]
   Genes: CYP2U1

151. (No4)
   2.1786e-05 prot_Q96SQ9 [extracellular] + pmet_HMR_0950 [cytosol] → 11,12-EET [cytosol] + H2O [cytosol] + NADP+ [cytosol]
   Genes: CYP2S1

152. (arm)
   arachidonate + FADH2 + O2 → pmet_HMR_0951  (cytosol)
   Genes: CYP1B1 or CYP1A1 or CYP2U1 or CYP2S1 or CYP3A7-CYP3A51P

153. (No1)
   2.2694e-06 prot_Q16678 [extracellular] + pmet_HMR_0951 [cytosol] → 11,12-EET [cytosol] + FAD [cytosol] + H2O [cytosol]
   Genes: CYP1B1

154. (No2)
   2.2694e-06 prot_P04798 [extracellular] + pmet_HMR_0951 [cytosol] → 11,12-EET [cytosol] + FAD [cytosol] + H2O [cytosol]
   Genes: CYP1A1

155. (No3)
   2.2694e-06 prot_Q7Z449 [extracellular] + pmet_HMR_0951 [cytosol] → 11,12-EET [cytosol] + FAD [cytosol] + H2O [cytosol]
   Genes: CYP2U1

156. (No4)
   2.2694e-06 prot_Q96SQ9 [extracellular] + pmet_HMR_0951 [cytosol] → 11,12-EET [cytosol] + FAD [cytosol] + H2O [cytosol]
   Genes: CYP2S1

157. (arm)
   arachidonate + H+ + NADPH + O2 → pmet_HMR_0954  (cytosol)
   Genes: CYP1B1 or CYP1A1 or CYP2U1 or CYP2S1

158. (No1)
   2.1786e-05 prot_Q16678 [extracellular] + pmet_HMR_0954 [cytosol] → 14,15-EET [cytosol] + H2O [cytosol] + NADP+ [cytosol]
   Genes: CYP1B1

159. (No1)
   14,15-EET [cytosol] + H2O [cytosol] + 0.00020745 prot_P07099 [extracellular] → 14,15-DHET [cytosol]
   Genes: EPHX1

160. (arm)
   14,15-EET + ATP + CoA + H+ + 2 H2O + NAD+ + O2 → pmet_HMR_1068  (cytosol)
   Genes: ACAA1 or HSD17B10 or HADHA or ACOX3 or ACOT7 or ACOT8 or ACOT2 or ECHS1 or SLC27A1 or HSD17B4 or HADHB or HADH or SLC27A3 or AASDH or ACOX1 or ACSF2 or SLC27A4 or ACAA2 or ACSF3 or AMACR

161. (No1)
   1.8769e-05 prot_P09110 [extracellular] + pmet_HMR_1068 [cytosol] → 12,13-epoxy-(6Z,9Z)-octadecadienoic acid [cytosol] + acetyl-CoA [cytosol] + AMP [cytosol] + H2O2 [cytosol] + NADH [cytosol] + PPi [cytosol]
   Genes: ACAA1

162. (arm)
   12,13-epoxy-(6Z,9Z)-octadecadienoic acid + ATP + CoA + 2 H2O + NAD+ + O2 → pmet_HMR_1069  (cytosol)
   Genes: ACAA1 or HSD17B10 or HADHA or ACOX3 or ACOT7 or ACOT8 or ACOT2 or ECHS1 or SLC27A1 or HSD17B4 or HADHB or HADH or SLC27A3 or AASDH or ACOX1 or ACSF2 or SLC27A4 or ACAA2 or ACSF3 or AMACR

163. (No1)
   1.8769e-05 prot_P09110 [extracellular] + pmet_HMR_1069 [cytosol] → 10,11-epoxy-(4Z,7Z)-hexadecadienoic acid [cytosol] + acetyl-CoA [cytosol] + AMP [cytosol] + 2 H+ [cytosol] + H2O2 [cytosol] + NADH [cytosol] + PPi [cytosol]
   Genes: ACAA1

164. (arm)
   10,11-epoxy-(4Z,7Z)-hexadecadienoic acid + ATP + CoA + H+ + 2 H2O + NAD+ + O2 → pmet_HMR_1070  (cytosol)
   Genes: ACAA1 or HSD17B10 or HADHA or ACOX3 or ACOT7 or ACOT8 or ACOT2 or ECHS1 or SLC27A1 or HSD17B4 or HADHB or HADH or SLC27A3 or AASDH or ACOX1 or ACSF2 or SLC27A4 or ACAA2 or ACSF3 or AMACR

165. (No1)
   1.8769e-05 prot_P09110 [extracellular] + pmet_HMR_1070 [cytosol] → 8,9-epoxy-(5Z)-tetradecenoic acid [cytosol] + acetyl-CoA [cytosol] + AMP [cytosol] + H2O2 [cytosol] + NADH [cytosol] + PPi [cytosol]
   Genes: ACAA1

166. (No2)
   1.5288e-07 prot_Q99714 [extracellular] + pmet_HMR_1070 [cytosol] → 8,9-epoxy-(5Z)-tetradecenoic acid [cytosol] + acetyl-CoA [cytosol] + AMP [cytosol] + H2O2 [cytosol] + NADH [cytosol] + PPi [cytosol]
   Genes: HSD17B10

167. (No3)
   2.3837e-06 prot_P40939 [extracellular] + pmet_HMR_1070 [cytosol] → 8,9-epoxy-(5Z)-tetradecenoic acid [cytosol] + acetyl-CoA [cytosol] + AMP [cytosol] + H2O2 [cytosol] + NADH [cytosol] + PPi [cytosol]
   Genes: HADHA

168. (No4)
   12.8601 prot_O15254 [extracellular] + pmet_HMR_1070 [cytosol] → 8,9-epoxy-(5Z)-tetradecenoic acid [cytosol] + acetyl-CoA [cytosol] + AMP [cytosol] + H2O2 [cytosol] + NADH [cytosol] + PPi [cytosol]
   Genes: ACOX3

169. (No5)
   8.4175e-07 prot_O00154 [extracellular] + pmet_HMR_1070 [cytosol] → 8,9-epoxy-(5Z)-tetradecenoic acid [cytosol] + acetyl-CoA [cytosol] + AMP [cytosol] + H2O2 [cytosol] + NADH [cytosol] + PPi [cytosol]
   Genes: ACOT7

170. (No6)
   1.5964e-07 prot_O14734 [extracellular] + pmet_HMR_1070 [cytosol] → 8,9-epoxy-(5Z)-tetradecenoic acid [cytosol] + acetyl-CoA [cytosol] + AMP [cytosol] + H2O2 [cytosol] + NADH [cytosol] + PPi [cytosol]
   Genes: ACOT8

171. (No7)
   8.4175e-07 prot_P49753 [extracellular] + pmet_HMR_1070 [cytosol] → 8,9-epoxy-(5Z)-tetradecenoic acid [cytosol] + acetyl-CoA [cytosol] + AMP [cytosol] + H2O2 [cytosol] + NADH [cytosol] + PPi [cytosol]
   Genes: ACOT2

172. (No8)
   4.9017e-08 prot_P30084 [extracellular] + pmet_HMR_1070 [cytosol] → 8,9-epoxy-(5Z)-tetradecenoic acid [cytosol] + acetyl-CoA [cytosol] + AMP [cytosol] + H2O2 [cytosol] + NADH [cytosol] + PPi [cytosol]
   Genes: ECHS1

173. (No9)
   4.6296e-05 prot_Q6PCB7 [extracellular] + pmet_HMR_1070 [cytosol] → 8,9-epoxy-(5Z)-tetradecenoic acid [cytosol] + acetyl-CoA [cytosol] + AMP [cytosol] + H2O2 [cytosol] + NADH [cytosol] + PPi [cytosol]
   Genes: SLC27A1

174. (No10)
   1.4172e-06 prot_P51659 [extracellular] + pmet_HMR_1070 [cytosol] → 8,9-epoxy-(5Z)-tetradecenoic acid [cytosol] + acetyl-CoA [cytosol] + AMP [cytosol] + H2O2 [cytosol] + NADH [cytosol] + PPi [cytosol]
   Genes: HSD17B4

175. (No11)
   1.8769e-05 prot_P55084 [extracellular] + pmet_HMR_1070 [cytosol] → 8,9-epoxy-(5Z)-tetradecenoic acid [cytosol] + acetyl-CoA [cytosol] + AMP [cytosol] + H2O2 [cytosol] + NADH [cytosol] + PPi [cytosol]
   Genes: HADHB

176. (No12)
   1.5288e-07 prot_Q16836 [extracellular] + pmet_HMR_1070 [cytosol] → 8,9-epoxy-(5Z)-tetradecenoic acid [cytosol] + acetyl-CoA [cytosol] + AMP [cytosol] + H2O2 [cytosol] + NADH [cytosol] + PPi [cytosol]
   Genes: HADH

177. (No13)
   4.6296e-05 prot_Q5K4L6 [extracellular] + pmet_HMR_1070 [cytosol] → 8,9-epoxy-(5Z)-tetradecenoic acid [cytosol] + acetyl-CoA [cytosol] + AMP [cytosol] + H2O2 [cytosol] + NADH [cytosol] + PPi [cytosol]
   Genes: SLC27A3

178. (No14)
   4.6296e-05 prot_Q4L235 [extracellular] + pmet_HMR_1070 [cytosol] → 8,9-epoxy-(5Z)-tetradecenoic acid [cytosol] + acetyl-CoA [cytosol] + AMP [cytosol] + H2O2 [cytosol] + NADH [cytosol] + PPi [cytosol]
   Genes: AASDH

179. (No15)
   12.8601 prot_Q15067 [extracellular] + pmet_HMR_1070 [cytosol] → 8,9-epoxy-(5Z)-tetradecenoic acid [cytosol] + acetyl-CoA [cytosol] + AMP [cytosol] + H2O2 [cytosol] + NADH [cytosol] + PPi [cytosol]
   Genes: ACOX1

180. (No16)
   4.6296e-05 prot_Q96CM8 [extracellular] + pmet_HMR_1070 [cytosol] → 8,9-epoxy-(5Z)-tetradecenoic acid [cytosol] + acetyl-CoA [cytosol] + AMP [cytosol] + H2O2 [cytosol] + NADH [cytosol] + PPi [cytosol]
   Genes: ACSF2

181. (No17)
   4.6296e-05 prot_Q6P1M0 [extracellular] + pmet_HMR_1070 [cytosol] → 8,9-epoxy-(5Z)-tetradecenoic acid [cytosol] + acetyl-CoA [cytosol] + AMP [cytosol] + H2O2 [cytosol] + NADH [cytosol] + PPi [cytosol]
   Genes: SLC27A4

182. (No18)
   1.8769e-05 prot_P42765 [extracellular] + pmet_HMR_1070 [cytosol] → 8,9-epoxy-(5Z)-tetradecenoic acid [cytosol] + acetyl-CoA [cytosol] + AMP [cytosol] + H2O2 [cytosol] + NADH [cytosol] + PPi [cytosol]
   Genes: ACAA2

183. (No19)
   4.6296e-05 prot_Q4G176 [extracellular] + pmet_HMR_1070 [cytosol] → 8,9-epoxy-(5Z)-tetradecenoic acid [cytosol] + acetyl-CoA [cytosol] + AMP [cytosol] + H2O2 [cytosol] + NADH [cytosol] + PPi [cytosol]
   Genes: ACSF3

184. (No20)
   4.5612e-06 prot_Q9UHK6 [extracellular] + pmet_HMR_1070 [cytosol] → 8,9-epoxy-(5Z)-tetradecenoic acid [cytosol] + acetyl-CoA [cytosol] + AMP [cytosol] + H2O2 [cytosol] + NADH [cytosol] + PPi [cytosol]
   Genes: AMACR

185. (No2)
   1.5288e-07 prot_Q99714 [extracellular] + pmet_HMR_1069 [cytosol] → 10,11-epoxy-(4Z,7Z)-hexadecadienoic acid [cytosol] + acetyl-CoA [cytosol] + AMP [cytosol] + 2 H+ [cytosol] + H2O2 [cytosol] + NADH [cytosol] + PPi [cytosol]
   Genes: HSD17B10

186. (No3)
   2.3837e-06 prot_P40939 [extracellular] + pmet_HMR_1069 [cytosol] → 10,11-epoxy-(4Z,7Z)-hexadecadienoic acid [cytosol] + acetyl-CoA [cytosol] + AMP [cytosol] + 2 H+ [cytosol] + H2O2 [cytosol] + NADH [cytosol] + PPi [cytosol]
   Genes: HADHA

187. (No4)
   12.8601 prot_O15254 [extracellular] + pmet_HMR_1069 [cytosol] → 10,11-epoxy-(4Z,7Z)-hexadecadienoic acid [cytosol] + acetyl-CoA [cytosol] + AMP [cytosol] + 2 H+ [cytosol] + H2O2 [cytosol] + NADH [cytosol] + PPi [cytosol]
   Genes: ACOX3

188. (No5)
   8.4175e-07 prot_O00154 [extracellular] + pmet_HMR_1069 [cytosol] → 10,11-epoxy-(4Z,7Z)-hexadecadienoic acid [cytosol] + acetyl-CoA [cytosol] + AMP [cytosol] + 2 H+ [cytosol] + H2O2 [cytosol] + NADH [cytosol] + PPi [cytosol]
   Genes: ACOT7

189. (No6)
   1.5964e-07 prot_O14734 [extracellular] + pmet_HMR_1069 [cytosol] → 10,11-epoxy-(4Z,7Z)-hexadecadienoic acid [cytosol] + acetyl-CoA [cytosol] + AMP [cytosol] + 2 H+ [cytosol] + H2O2 [cytosol] + NADH [cytosol] + PPi [cytosol]
   Genes: ACOT8

190. (No7)
   8.4175e-07 prot_P49753 [extracellular] + pmet_HMR_1069 [cytosol] → 10,11-epoxy-(4Z,7Z)-hexadecadienoic acid [cytosol] + acetyl-CoA [cytosol] + AMP [cytosol] + 2 H+ [cytosol] + H2O2 [cytosol] + NADH [cytosol] + PPi [cytosol]
   Genes: ACOT2

191. (No8)
   4.9017e-08 prot_P30084 [extracellular] + pmet_HMR_1069 [cytosol] → 10,11-epoxy-(4Z,7Z)-hexadecadienoic acid [cytosol] + acetyl-CoA [cytosol] + AMP [cytosol] + 2 H+ [cytosol] + H2O2 [cytosol] + NADH [cytosol] + PPi [cytosol]
   Genes: ECHS1

192. (No9)
   4.6296e-05 prot_Q6PCB7 [extracellular] + pmet_HMR_1069 [cytosol] → 10,11-epoxy-(4Z,7Z)-hexadecadienoic acid [cytosol] + acetyl-CoA [cytosol] + AMP [cytosol] + 2 H+ [cytosol] + H2O2 [cytosol] + NADH [cytosol] + PPi [cytosol]
   Genes: SLC27A1

193. (No10)
   1.4172e-06 prot_P51659 [extracellular] + pmet_HMR_1069 [cytosol] → 10,11-epoxy-(4Z,7Z)-hexadecadienoic acid [cytosol] + acetyl-CoA [cytosol] + AMP [cytosol] + 2 H+ [cytosol] + H2O2 [cytosol] + NADH [cytosol] + PPi [cytosol]
   Genes: HSD17B4

194. (No11)
   1.8769e-05 prot_P55084 [extracellular] + pmet_HMR_1069 [cytosol] → 10,11-epoxy-(4Z,7Z)-hexadecadienoic acid [cytosol] + acetyl-CoA [cytosol] + AMP [cytosol] + 2 H+ [cytosol] + H2O2 [cytosol] + NADH [cytosol] + PPi [cytosol]
   Genes: HADHB

195. (No12)
   1.5288e-07 prot_Q16836 [extracellular] + pmet_HMR_1069 [cytosol] → 10,11-epoxy-(4Z,7Z)-hexadecadienoic acid [cytosol] + acetyl-CoA [cytosol] + AMP [cytosol] + 2 H+ [cytosol] + H2O2 [cytosol] + NADH [cytosol] + PPi [cytosol]
   Genes: HADH

196. (No13)
   4.6296e-05 prot_Q5K4L6 [extracellular] + pmet_HMR_1069 [cytosol] → 10,11-epoxy-(4Z,7Z)-hexadecadienoic acid [cytosol] + acetyl-CoA [cytosol] + AMP [cytosol] + 2 H+ [cytosol] + H2O2 [cytosol] + NADH [cytosol] + PPi [cytosol]
   Genes: SLC27A3

197. (No14)
   4.6296e-05 prot_Q4L235 [extracellular] + pmet_HMR_1069 [cytosol] → 10,11-epoxy-(4Z,7Z)-hexadecadienoic acid [cytosol] + acetyl-CoA [cytosol] + AMP [cytosol] + 2 H+ [cytosol] + H2O2 [cytosol] + NADH [cytosol] + PPi [cytosol]
   Genes: AASDH

198. (No15)
   12.8601 prot_Q15067 [extracellular] + pmet_HMR_1069 [cytosol] → 10,11-epoxy-(4Z,7Z)-hexadecadienoic acid [cytosol] + acetyl-CoA [cytosol] + AMP [cytosol] + 2 H+ [cytosol] + H2O2 [cytosol] + NADH [cytosol] + PPi [cytosol]
   Genes: ACOX1

199. (No16)
   4.6296e-05 prot_Q96CM8 [extracellular] + pmet_HMR_1069 [cytosol] → 10,11-epoxy-(4Z,7Z)-hexadecadienoic acid [cytosol] + acetyl-CoA [cytosol] + AMP [cytosol] + 2 H+ [cytosol] + H2O2 [cytosol] + NADH [cytosol] + PPi [cytosol]
   Genes: ACSF2

200. (No17)
   4.6296e-05 prot_Q6P1M0 [extracellular] + pmet_HMR_1069 [cytosol] → 10,11-epoxy-(4Z,7Z)-hexadecadienoic acid [cytosol] + acetyl-CoA [cytosol] + AMP [cytosol] + 2 H+ [cytosol] + H2O2 [cytosol] + NADH [cytosol] + PPi [cytosol]
   Genes: SLC27A4

201. (No18)
   1.8769e-05 prot_P42765 [extracellular] + pmet_HMR_1069 [cytosol] → 10,11-epoxy-(4Z,7Z)-hexadecadienoic acid [cytosol] + acetyl-CoA [cytosol] + AMP [cytosol] + 2 H+ [cytosol] + H2O2 [cytosol] + NADH [cytosol] + PPi [cytosol]
   Genes: ACAA2

202. (No19)
   4.6296e-05 prot_Q4G176 [extracellular] + pmet_HMR_1069 [cytosol] → 10,11-epoxy-(4Z,7Z)-hexadecadienoic acid [cytosol] + acetyl-CoA [cytosol] + AMP [cytosol] + 2 H+ [cytosol] + H2O2 [cytosol] + NADH [cytosol] + PPi [cytosol]
   Genes: ACSF3

203. (No20)
   4.5612e-06 prot_Q9UHK6 [extracellular] + pmet_HMR_1069 [cytosol] → 10,11-epoxy-(4Z,7Z)-hexadecadienoic acid [cytosol] + acetyl-CoA [cytosol] + AMP [cytosol] + 2 H+ [cytosol] + H2O2 [cytosol] + NADH [cytosol] + PPi [cytosol]
   Genes: AMACR

204. (No2)
   1.5288e-07 prot_Q99714 [extracellular] + pmet_HMR_1068 [cytosol] → 12,13-epoxy-(6Z,9Z)-octadecadienoic acid [cytosol] + acetyl-CoA [cytosol] + AMP [cytosol] + H2O2 [cytosol] + NADH [cytosol] + PPi [cytosol]
   Genes: HSD17B10

205. (No3)
   2.3837e-06 prot_P40939 [extracellular] + pmet_HMR_1068 [cytosol] → 12,13-epoxy-(6Z,9Z)-octadecadienoic acid [cytosol] + acetyl-CoA [cytosol] + AMP [cytosol] + H2O2 [cytosol] + NADH [cytosol] + PPi [cytosol]
   Genes: HADHA

206. (No4)
   12.8601 prot_O15254 [extracellular] + pmet_HMR_1068 [cytosol] → 12,13-epoxy-(6Z,9Z)-octadecadienoic acid [cytosol] + acetyl-CoA [cytosol] + AMP [cytosol] + H2O2 [cytosol] + NADH [cytosol] + PPi [cytosol]
   Genes: ACOX3

207. (No5)
   8.4175e-07 prot_O00154 [extracellular] + pmet_HMR_1068 [cytosol] → 12,13-epoxy-(6Z,9Z)-octadecadienoic acid [cytosol] + acetyl-CoA [cytosol] + AMP [cytosol] + H2O2 [cytosol] + NADH [cytosol] + PPi [cytosol]
   Genes: ACOT7

208. (No6)
   1.5964e-07 prot_O14734 [extracellular] + pmet_HMR_1068 [cytosol] → 12,13-epoxy-(6Z,9Z)-octadecadienoic acid [cytosol] + acetyl-CoA [cytosol] + AMP [cytosol] + H2O2 [cytosol] + NADH [cytosol] + PPi [cytosol]
   Genes: ACOT8

209. (No7)
   8.4175e-07 prot_P49753 [extracellular] + pmet_HMR_1068 [cytosol] → 12,13-epoxy-(6Z,9Z)-octadecadienoic acid [cytosol] + acetyl-CoA [cytosol] + AMP [cytosol] + H2O2 [cytosol] + NADH [cytosol] + PPi [cytosol]
   Genes: ACOT2

210. (No8)
   4.9017e-08 prot_P30084 [extracellular] + pmet_HMR_1068 [cytosol] → 12,13-epoxy-(6Z,9Z)-octadecadienoic acid [cytosol] + acetyl-CoA [cytosol] + AMP [cytosol] + H2O2 [cytosol] + NADH [cytosol] + PPi [cytosol]
   Genes: ECHS1

211. (No9)
   4.6296e-05 prot_Q6PCB7 [extracellular] + pmet_HMR_1068 [cytosol] → 12,13-epoxy-(6Z,9Z)-octadecadienoic acid [cytosol] + acetyl-CoA [cytosol] + AMP [cytosol] + H2O2 [cytosol] + NADH [cytosol] + PPi [cytosol]
   Genes: SLC27A1

212. (No10)
   1.4172e-06 prot_P51659 [extracellular] + pmet_HMR_1068 [cytosol] → 12,13-epoxy-(6Z,9Z)-octadecadienoic acid [cytosol] + acetyl-CoA [cytosol] + AMP [cytosol] + H2O2 [cytosol] + NADH [cytosol] + PPi [cytosol]
   Genes: HSD17B4

213. (No11)
   1.8769e-05 prot_P55084 [extracellular] + pmet_HMR_1068 [cytosol] → 12,13-epoxy-(6Z,9Z)-octadecadienoic acid [cytosol] + acetyl-CoA [cytosol] + AMP [cytosol] + H2O2 [cytosol] + NADH [cytosol] + PPi [cytosol]
   Genes: HADHB

214. (No12)
   1.5288e-07 prot_Q16836 [extracellular] + pmet_HMR_1068 [cytosol] → 12,13-epoxy-(6Z,9Z)-octadecadienoic acid [cytosol] + acetyl-CoA [cytosol] + AMP [cytosol] + H2O2 [cytosol] + NADH [cytosol] + PPi [cytosol]
   Genes: HADH

215. (No13)
   4.6296e-05 prot_Q5K4L6 [extracellular] + pmet_HMR_1068 [cytosol] → 12,13-epoxy-(6Z,9Z)-octadecadienoic acid [cytosol] + acetyl-CoA [cytosol] + AMP [cytosol] + H2O2 [cytosol] + NADH [cytosol] + PPi [cytosol]
   Genes: SLC27A3

216. (No14)
   4.6296e-05 prot_Q4L235 [extracellular] + pmet_HMR_1068 [cytosol] → 12,13-epoxy-(6Z,9Z)-octadecadienoic acid [cytosol] + acetyl-CoA [cytosol] + AMP [cytosol] + H2O2 [cytosol] + NADH [cytosol] + PPi [cytosol]
   Genes: AASDH

217. (No15)
   12.8601 prot_Q15067 [extracellular] + pmet_HMR_1068 [cytosol] → 12,13-epoxy-(6Z,9Z)-octadecadienoic acid [cytosol] + acetyl-CoA [cytosol] + AMP [cytosol] + H2O2 [cytosol] + NADH [cytosol] + PPi [cytosol]
   Genes: ACOX1

218. (No16)
   4.6296e-05 prot_Q96CM8 [extracellular] + pmet_HMR_1068 [cytosol] → 12,13-epoxy-(6Z,9Z)-octadecadienoic acid [cytosol] + acetyl-CoA [cytosol] + AMP [cytosol] + H2O2 [cytosol] + NADH [cytosol] + PPi [cytosol]
   Genes: ACSF2

219. (No17)
   4.6296e-05 prot_Q6P1M0 [extracellular] + pmet_HMR_1068 [cytosol] → 12,13-epoxy-(6Z,9Z)-octadecadienoic acid [cytosol] + acetyl-CoA [cytosol] + AMP [cytosol] + H2O2 [cytosol] + NADH [cytosol] + PPi [cytosol]
   Genes: SLC27A4

220. (No18)
   1.8769e-05 prot_P42765 [extracellular] + pmet_HMR_1068 [cytosol] → 12,13-epoxy-(6Z,9Z)-octadecadienoic acid [cytosol] + acetyl-CoA [cytosol] + AMP [cytosol] + H2O2 [cytosol] + NADH [cytosol] + PPi [cytosol]
   Genes: ACAA2

221. (No19)
   4.6296e-05 prot_Q4G176 [extracellular] + pmet_HMR_1068 [cytosol] → 12,13-epoxy-(6Z,9Z)-octadecadienoic acid [cytosol] + acetyl-CoA [cytosol] + AMP [cytosol] + H2O2 [cytosol] + NADH [cytosol] + PPi [cytosol]
   Genes: ACSF3

222. (No20)
   4.5612e-06 prot_Q9UHK6 [extracellular] + pmet_HMR_1068 [cytosol] → 12,13-epoxy-(6Z,9Z)-octadecadienoic acid [cytosol] + acetyl-CoA [cytosol] + AMP [cytosol] + H2O2 [cytosol] + NADH [cytosol] + PPi [cytosol]
   Genes: AMACR

223. (No2)
   2.1786e-05 prot_P04798 [extracellular] + pmet_HMR_0954 [cytosol] → 14,15-EET [cytosol] + H2O [cytosol] + NADP+ [cytosol]
   Genes: CYP1A1

224. (No3)
   2.1786e-05 prot_Q7Z449 [extracellular] + pmet_HMR_0954 [cytosol] → 14,15-EET [cytosol] + H2O [cytosol] + NADP+ [cytosol]
   Genes: CYP2U1

225. (No4)
   2.1786e-05 prot_Q96SQ9 [extracellular] + pmet_HMR_0954 [cytosol] → 14,15-EET [cytosol] + H2O [cytosol] + NADP+ [cytosol]
   Genes: CYP2S1

226. (arm)
   arachidonate + FADH2 + O2 → pmet_HMR_0955  (cytosol)
   Genes: CYP1B1 or CYP1A1 or CYP2U1 or CYP2S1 or CYP3A7-CYP3A51P

227. (No1)
   2.2694e-06 prot_Q16678 [extracellular] + pmet_HMR_0955 [cytosol] → 14,15-EET [cytosol] + FAD [cytosol] + H2O [cytosol]
   Genes: CYP1B1

228. (No2)
   2.2694e-06 prot_P04798 [extracellular] + pmet_HMR_0955 [cytosol] → 14,15-EET [cytosol] + FAD [cytosol] + H2O [cytosol]
   Genes: CYP1A1

229. (No3)
   2.2694e-06 prot_Q7Z449 [extracellular] + pmet_HMR_0955 [cytosol] → 14,15-EET [cytosol] + FAD [cytosol] + H2O [cytosol]
   Genes: CYP2U1

230. (No4)
   2.2694e-06 prot_Q96SQ9 [extracellular] + pmet_HMR_0955 [cytosol] → 14,15-EET [cytosol] + FAD [cytosol] + H2O [cytosol]
   Genes: CYP2S1

231. (arm)
   arachidonate + FADH2 + O2 → pmet_HMR_0956  (endoplasmic reticulum)
   Genes: CYP1B1 or CYP1A1 or CYP2U1 or CYP2S1 or CYP3A7-CYP3A51P

232. (No1)
   2.2694e-06 prot_Q16678 [extracellular] + pmet_HMR_0956 [endoplasmic reticulum] → 14,15-EET [endoplasmic reticulum] + FAD [endoplasmic reticulum] + H2O [endoplasmic reticulum]
   Genes: CYP1B1

233. (No2)
   2.2694e-06 prot_P04798 [extracellular] + pmet_HMR_0956 [endoplasmic reticulum] → 14,15-EET [endoplasmic reticulum] + FAD [endoplasmic reticulum] + H2O [endoplasmic reticulum]
   Genes: CYP1A1

234. (No3)
   2.2694e-06 prot_Q7Z449 [extracellular] + pmet_HMR_0956 [endoplasmic reticulum] → 14,15-EET [endoplasmic reticulum] + FAD [endoplasmic reticulum] + H2O [endoplasmic reticulum]
   Genes: CYP2U1

235. (No4)
   2.2694e-06 prot_Q96SQ9 [extracellular] + pmet_HMR_0956 [endoplasmic reticulum] → 14,15-EET [endoplasmic reticulum] + FAD [endoplasmic reticulum] + H2O [endoplasmic reticulum]
   Genes: CYP2S1

236. (arm)
   5(S)-HPETE + 2 GSH → pmet_HMR_0963  (mitochondria)
   Genes: GPX7 or PRDX6 or GPX8 or GPX4 or GPX1

237. (No1)
   1.3607e-06 prot_Q96SL4 [extracellular] + pmet_HMR_0963 [mitochondria] → 5(S)-HETE [mitochondria] + GSSG [mitochondria] + H2O [mitochondria]
   Genes: GPX7

238. Carbonyl Reductase (NADPH) (No1)
   5(S)-HETE [mitochondria] + NADP+ [mitochondria] + 1.1431e-06 prot_Q9BTZ2 [extracellular] → H+ [mitochondria] + NADPH [mitochondria] + 5-oxo-ETE [mitochondria]
   Genes: DHRS4

239. Arachidonate 12-Lipoxygenase, EC 1.13.11.31
   O2 + 2 5-oxo-ETE → 2 5-oxo-12-HETE  (mitochondria)

240. Carbonyl Reductase (NADPH) (reversible) (No1)
   H+ [mitochondria] + NADPH [mitochondria] + 5-oxo-12-HETE [mitochondria] + 1.5518e-06 prot_Q9BTZ2 [extracellular] → leukotriene B4 [mitochondria] + NADP+ [mitochondria]
   Genes: DHRS4

241. Carbonyl Reductase (NADPH) (No1)
   leukotriene B4 [mitochondria] + NADP+ [mitochondria] + 1.1431e-06 prot_Q9BTZ2 [extracellular] → H+ [mitochondria] + NADPH [mitochondria] + 5-oxo-12-HETE [mitochondria]
   Genes: DHRS4

242. Carbonyl Reductase (NADPH) (reversible) (No1)
   H+ [mitochondria] + NADPH [mitochondria] + 5-oxo-ETE [mitochondria] + 1.5518e-06 prot_Q9BTZ2 [extracellular] → 5(S)-HETE [mitochondria] + NADP+ [mitochondria]
   Genes: DHRS4

243. (No2)
   1.3275e-08 prot_P30041 [extracellular] + pmet_HMR_0963 [mitochondria] → 5(S)-HETE [mitochondria] + GSSG [mitochondria] + H2O [mitochondria]
   Genes: PRDX6

244. (No3)
   1.3607e-06 prot_Q8TED1 [extracellular] + pmet_HMR_0963 [mitochondria] → 5(S)-HETE [mitochondria] + GSSG [mitochondria] + H2O [mitochondria]
   Genes: GPX8

245. (No4)
   3.0525e-06 prot_P36969 [extracellular] + pmet_HMR_0963 [mitochondria] → 5(S)-HETE [mitochondria] + GSSG [mitochondria] + H2O [mitochondria]
   Genes: GPX4

246. (No5)
   1.3607e-06 prot_P07203 [extracellular] + pmet_HMR_0963 [mitochondria] → 5(S)-HETE [mitochondria] + GSSG [mitochondria] + H2O [mitochondria]
   Genes: GPX1

247. (No1)
   arachidonate [cytosol] + H+ [cytosol] + NADPH [cytosol] + O2 [cytosol] + 5.2659e-08 prot_P35354 [extracellular] → 15(R)-HETE [cytosol] + H2O [cytosol] + NADP+ [cytosol]
   Genes: PTGS2

248. (No1)
   arachidonate [endoplasmic reticulum] + H+ [endoplasmic reticulum] + NADPH [endoplasmic reticulum] + O2 [endoplasmic reticulum] + 5.2659e-08 prot_P35354 [extracellular] → 15(R)-HETE [endoplasmic reticulum] + H2O [endoplasmic reticulum] + NADP+ [endoplasmic reticulum]
   Genes: PTGS2

249. (arm)
   arachidonyl-CoA + H2O → pmet_HMR_3015  (peroxisome)
   Genes: ACOT7 or ACOT2 or PPT1 or PPT2 or EGFL8

250. (No1)
   8.4175e-07 prot_O00154 [extracellular] + pmet_HMR_3015 [peroxisome] → arachidonate [peroxisome] + CoA [peroxisome] + H+ [peroxisome]
   Genes: ACOT7

251. (No1)
   arachidonate [peroxisome] + H+ [peroxisome] + NADPH [peroxisome] + O2 [peroxisome] + 5.2659e-08 prot_P35354 [extracellular] → 15(R)-HETE [peroxisome] + H2O [peroxisome] + NADP+ [peroxisome]
   Genes: PTGS2

252. (No2)
   8.4175e-07 prot_P49753 [extracellular] + pmet_HMR_3015 [peroxisome] → arachidonate [peroxisome] + CoA [peroxisome] + H+ [peroxisome]
   Genes: ACOT2

253. (No3)
   2.442e-05 prot_P50897 [extracellular] + pmet_HMR_3015 [peroxisome] → arachidonate [peroxisome] + CoA [peroxisome] + H+ [peroxisome]
   Genes: PPT1

254. (No4)
   1.5964e-07 prot_Q9UMR5 [extracellular] + pmet_HMR_3015 [peroxisome] → arachidonate [peroxisome] + CoA [peroxisome] + H+ [peroxisome]
   Genes: PPT2

255. HMR 0979
   5-oxo-12-HETE → 5-oxo-6-trans-LTB4  (cytosol)

256. (reversible)
   5-oxo-6-trans-LTB4 → 5-oxo-12-HETE  (cytosol)

257. (reversible) (arm)
   5-oxo-12-HETE + H+ + NADPH → pmet_HMR_0980_REV  (cytosol)
   Genes: DHRS4 or CBR1 or CBR3

258. (reversible) (No1)
   1.5518e-06 prot_Q9BTZ2 [extracellular] + pmet_HMR_0980_REV [cytosol] → 5,12-DiHETE [cytosol] + NADP+ [cytosol]
   Genes: DHRS4

259. (arm)
   5,12-DiHETE + NADP+ → pmet_HMR_0980  (cytosol)
   Genes: DHRS4 or CBR1 or CBR3

260. (No1)
   1.1431e-06 prot_Q9BTZ2 [extracellular] + pmet_HMR_0980 [cytosol] → 5-oxo-12-HETE [cytosol] + H+ [cytosol] + NADPH [cytosol]
   Genes: DHRS4

261. Carbonyl Reductase (NADPH) (reversible) (arm)
   5-oxo-12-HETE + H+ + NADPH → pmet_RE3470C_REV  (cytosol)
   Genes: CBR1 or CBR3

262. Carbonyl Reductase (NADPH) (reversible) (No1)
   1.5518e-06 prot_P16152 [extracellular] + pmet_RE3470C_REV [cytosol] → leukotriene B4 [cytosol] + NADP+ [cytosol]
   Genes: CBR1

263. Carbonyl Reductase (NADPH) (arm)
   leukotriene B4 + NADP+ → pmet_RE3470C  (cytosol)
   Genes: CBR1 or CBR3

264. Carbonyl Reductase (NADPH) (No1)
   1.1431e-06 prot_P16152 [extracellular] + pmet_RE3470C [cytosol] → 5-oxo-12-HETE [cytosol] + H+ [cytosol] + NADPH [cytosol]
   Genes: CBR1

265. Carbonyl Reductase (NADPH) (No2)
   1.1431e-06 prot_O75828 [extracellular] + pmet_RE3470C [cytosol] → 5-oxo-12-HETE [cytosol] + H+ [cytosol] + NADPH [cytosol]
   Genes: CBR3

266. Carbonyl Reductase (NADPH) (reversible) (No2)
   1.5518e-06 prot_O75828 [extracellular] + pmet_RE3470C_REV [cytosol] → leukotriene B4 [cytosol] + NADP+ [cytosol]
   Genes: CBR3

267. (No2)
   1.1431e-06 prot_P16152 [extracellular] + pmet_HMR_0980 [cytosol] → 5-oxo-12-HETE [cytosol] + H+ [cytosol] + NADPH [cytosol]
   Genes: CBR1

268. (No3)
   1.1431e-06 prot_O75828 [extracellular] + pmet_HMR_0980 [cytosol] → 5-oxo-12-HETE [cytosol] + H+ [cytosol] + NADPH [cytosol]
   Genes: CBR3

269. (reversible) (No2)
   1.5518e-06 prot_P16152 [extracellular] + pmet_HMR_0980_REV [cytosol] → 5,12-DiHETE [cytosol] + NADP+ [cytosol]
   Genes: CBR1

270. (reversible) (No3)
   1.5518e-06 prot_O75828 [extracellular] + pmet_HMR_0980_REV [cytosol] → 5,12-DiHETE [cytosol] + NADP+ [cytosol]
   Genes: CBR3

271. (arm)
   5(S)-HPETE + 2 GSH → pmet_HMR_0960  (cytosol)
   Genes: GPX7 or PRDX6 or GPX8 or GPX4 or GPX1

272. (No1)
   1.3607e-06 prot_Q96SL4 [extracellular] + pmet_HMR_0960 [cytosol] → 5(S)-HETE [cytosol] + GSSG [cytosol] + H2O [cytosol]
   Genes: GPX7

273. (No1)
   5(S)-HETE [cytosol] + 2 H+ [cytosol] + O2 [cytosol] + 0.034722 prot_P09917 [extracellular] → 5,15-DiHETE [cytosol] + H2O [cytosol]
   Genes: ALOX5

274. (arm)
   5(S)-HETE + NADP+ → pmet_HMR_0973  (cytosol)
   Genes: DHRS4 or CBR1 or CBR3

275. (No1)
   1.1431e-06 prot_Q9BTZ2 [extracellular] + pmet_HMR_0973 [cytosol] → 5-oxo-ETE [cytosol] + H+ [cytosol] + NADPH [cytosol]
   Genes: DHRS4

276. (reversible) (arm)
   5-oxo-ETE + H+ + NADPH → pmet_HMR_0973_REV  (cytosol)
   Genes: DHRS4 or CBR1 or CBR3

277. (reversible) (No1)
   1.5518e-06 prot_Q9BTZ2 [extracellular] + pmet_HMR_0973_REV [cytosol] → 5(S)-HETE [cytosol] + NADP+ [cytosol]
   Genes: DHRS4

278. (reversible) (No2)
   1.5518e-06 prot_P16152 [extracellular] + pmet_HMR_0973_REV [cytosol] → 5(S)-HETE [cytosol] + NADP+ [cytosol]
   Genes: CBR1

279. (reversible) (No3)
   1.5518e-06 prot_O75828 [extracellular] + pmet_HMR_0973_REV [cytosol] → 5(S)-HETE [cytosol] + NADP+ [cytosol]
   Genes: CBR3

280. (No2)
   1.1431e-06 prot_P16152 [extracellular] + pmet_HMR_0973 [cytosol] → 5-oxo-ETE [cytosol] + H+ [cytosol] + NADPH [cytosol]
   Genes: CBR1

281. (No3)
   1.1431e-06 prot_O75828 [extracellular] + pmet_HMR_0973 [cytosol] → 5-oxo-ETE [cytosol] + H+ [cytosol] + NADPH [cytosol]
   Genes: CBR3

282. (No2)
   1.3275e-08 prot_P30041 [extracellular] + pmet_HMR_0960 [cytosol] → 5(S)-HETE [cytosol] + GSSG [cytosol] + H2O [cytosol]
   Genes: PRDX6

283. (No3)
   1.3607e-06 prot_Q8TED1 [extracellular] + pmet_HMR_0960 [cytosol] → 5(S)-HETE [cytosol] + GSSG [cytosol] + H2O [cytosol]
   Genes: GPX8

284. (No4)
   3.0525e-06 prot_P36969 [extracellular] + pmet_HMR_0960 [cytosol] → 5(S)-HETE [cytosol] + GSSG [cytosol] + H2O [cytosol]
   Genes: GPX4

285. (No5)
   1.3607e-06 prot_P07203 [extracellular] + pmet_HMR_0960 [cytosol] → 5(S)-HETE [cytosol] + GSSG [cytosol] + H2O [cytosol]
   Genes: GPX1

Subsystem: Arachidonic acid metabolism